One subsystem of Generated by homology with MetaCyc database (JunGeng/Microbiota-D3), a genome-scale metabolic model of Phocaeicola plebeius DSM 17135: 3 reactions and 3 genes.

reaction | equation | compartment | EC | gene rule | PMID
3-deoxy-D-manno-octulosonate 8-phosphate synthase;3-deoxy-8-phosphooctulonate synthase | D-arabinofuranose 5-phosphate + phosphoenolpyruvate + H2O => 3-deoxy-D-manno-octulosonate 8-phosphate + phosphate | system | 2.5.1.55 | kdsA [WP_007562670.1] | -
3-deoxy-D-manno-octulosonate 8-phosphate phosphatase | 3-deoxy-D-manno-octulosonate 8-phosphate + H2O => 3-deoxy-alpha-D-manno-2-octulosonate + phosphate | system | 3.1.3.45 | BACPLE_RS14195 [WP_007563159.1] | -
arabinose-5-phosphate isomerase;D-arabinose 5-phosphate isomerase | aldehydo-D-arabinose 5-phosphate <=> D-ribulose 5-phosphate | system | 5.3.1.13 | BACPLE_RS16520 [WP_007564050.1] | -

Subsystem: CMP-3-deoxy-D-manno-octulosonate biosynthesis